One subsystem of blankName (bioengtaltech/eciYali5-GEM), a genome-scale metabolic model of Yarrowia lipolytica CLIB122: 44 reactions and 13 genes.

1. peroxisomal acyl-CoA thioesterase (6:0)
   hexanoyl-CoA [peroxisome] + H2O [peroxisome] + 2.3453 prot_Q6C1N6 [cytoplasm] → H+_p+1 [peroxisome] + hexanoate [peroxisome] + CoA [peroxisome]
   Genes: YALI0F14729g

2. 3-hydroxyacyl-CoA dehydrogenase (3-oxodecanoyl-CoA) (reversible)
   H+_p+1 [peroxisome] + NADH [peroxisome] + 3-oxodecanoyl-CoA [peroxisome] + 1.47654 prot_F2Z6I5 [cytoplasm] → NAD [peroxisome] + (R)-3-hydroxydecanoyl-CoA [peroxisome]
   Genes: YALI0E15378g

3. 3-hydroxyacyl-CoA dehydrogenase (3-oxodecanoyl-CoA)
   NAD [peroxisome] + (R)-3-hydroxydecanoyl-CoA [peroxisome] + 2.18857 prot_F2Z6I5 [cytoplasm] → H+_p+1 [peroxisome] + NADH [peroxisome] + 3-oxodecanoyl-CoA [peroxisome]
   Genes: YALI0E15378g

4. 3-hydroxyacyl-CoA dehydrogenase (3-oxododecanoyl-CoA) (reversible)
   H+_p+1 [peroxisome] + NADH [peroxisome] + 3-oxolauroyl-CoA [peroxisome] + 1.54029 prot_F2Z6I5 [cytoplasm] → NAD [peroxisome] + (R)-3-hydroxylauroyl-CoA [peroxisome]
   Genes: YALI0E15378g

5. 3-hydroxyacyl-CoA dehydrogenase (3-oxododecanoyl-CoA)
   NAD [peroxisome] + (R)-3-hydroxylauroyl-CoA [peroxisome] + 2.24778 prot_F2Z6I5 [cytoplasm] → H+_p+1 [peroxisome] + NADH [peroxisome] + 3-oxolauroyl-CoA [peroxisome]
   Genes: YALI0E15378g

6. 3-hydroxyacyl-CoA dehydrogenase (3-oxohexadecanoyl-CoA) (reversible)
   H+_p+1 [peroxisome] + NADH [peroxisome] + 3-oxopalmitoyl-CoA [peroxisome] + 1.65666 prot_F2Z6I5 [cytoplasm] → NAD [peroxisome] + (R)-3-hydroxypalmitoyl-CoA [peroxisome]
   Genes: YALI0E15378g

7. 3-hydroxyacyl-CoA dehydrogenase (3-oxohexadecanoyl-CoA)
   NAD [peroxisome] + (R)-3-hydroxypalmitoyl-CoA [peroxisome] + 2.35384 prot_F2Z6I5 [cytoplasm] → H+_p+1 [peroxisome] + NADH [peroxisome] + 3-oxopalmitoyl-CoA [peroxisome]
   Genes: YALI0E15378g

8. 3-hydroxyacyl-CoA dehydrogenase (3-oxooctadecanoyl-CoA) (reversible)
   H+_p+1 [peroxisome] + NADH [peroxisome] + 3-oxooctadecanoyl-CoA [peroxisome] + 1.70985 prot_F2Z6I5 [cytoplasm] → NAD [peroxisome] + (R)-3-hydroxyoctadecanoyl-CoA [peroxisome]
   Genes: YALI0E15378g

9. 3-hydroxyacyl-CoA dehydrogenase (3-oxooctadecanoyl-CoA)
   NAD [peroxisome] + (R)-3-hydroxyoctadecanoyl-CoA [peroxisome] + 0.375386 prot_F2Z6I5 [cytoplasm] → H+_p+1 [peroxisome] + NADH [peroxisome] + 3-oxooctadecanoyl-CoA [peroxisome]
   Genes: YALI0E15378g

10. 3-hydroxyacyl-CoA dehydrogenase (3-oxotetradecanoyl-CoA) (reversible)
   3-oxotetradecanoyl-CoA [peroxisome] + H+_p+1 [peroxisome] + NADH [peroxisome] + 1.60023 prot_F2Z6I5 [cytoplasm] → (R)-3-hydroxytetradecanoyl-CoA [peroxisome] + NAD [peroxisome]
   Genes: YALI0E15378g

11. 3-hydroxyacyl-CoA dehydrogenase (3-oxotetradecanoyl-CoA)
   (R)-3-hydroxytetradecanoyl-CoA [peroxisome] + NAD [peroxisome] + 0.375386 prot_F2Z6I5 [cytoplasm] → 3-oxotetradecanoyl-CoA [peroxisome] + H+_p+1 [peroxisome] + NADH [peroxisome]
   Genes: YALI0E15378g

12. acetyl-CoA C-acyltransferase (lauroyl-CoA)
   3-oxotetradecanoyl-CoA [peroxisome] + CoA [peroxisome] + 1.86259 prot_Q05493 [cytoplasm] → acetyl-CoA [peroxisome] + lauroyl-CoA [peroxisome]
   Genes: YALI0E18568g

13. carnitine O-acetyltransferase
   acetyl-CoA [peroxisome] + (R)-carnitine [peroxisome] + 0.19459 prot_Q6CF46 [cytoplasm] → CoA [peroxisome] + O-acetylcarnitine [peroxisome]
   Genes: YALI0B10340g

14. carnitine O-acetyltransferase (reversible)
   CoA [peroxisome] + O-acetylcarnitine [peroxisome] + 1.15825 prot_Q6CF46 [cytoplasm] → acetyl-CoA [peroxisome] + (R)-carnitine [peroxisome]
   Genes: YALI0B10340g

15. peroxisomal acyl-CoA thioesterase
   lauroyl-CoA [peroxisome] + H2O [peroxisome] + 3.14898 prot_Q6C1N6 [cytoplasm] → H+_p+1 [peroxisome] + CoA [peroxisome] + laurate [peroxisome]
   Genes: YALI0F14729g

16. acetyl-CoA C-acyltransferase (myristoyl-CoA)
   CoA [peroxisome] + 3-oxopalmitoyl-CoA [peroxisome] + 1.86259 prot_Q05493 [cytoplasm] → acetyl-CoA [peroxisome] + myristoyl-CoA [peroxisome]
   Genes: YALI0E18568g

17. peroxisomal acyl-CoA thioesterase
   myristoyl-CoA [peroxisome] + H2O [peroxisome] + 3.42229 prot_Q6C1N6 [cytoplasm] → H+_p+1 [peroxisome] + CoA [peroxisome] + myristate [peroxisome]
   Genes: YALI0F14729g

18. acetyl-CoA C-acyltransferase (decanoyl-CoA)
   CoA [peroxisome] + 3-oxolauroyl-CoA [peroxisome] + 1.86259 prot_Q05493 [cytoplasm] → acetyl-CoA [peroxisome] + decanoyl-CoA [peroxisome]
   Genes: YALI0E18568g

19. peroxisomal acyl-CoA thioesterase
   decanoyl-CoA [peroxisome] + H2O [peroxisome] + 2.88431 prot_Q6C1N6 [cytoplasm] → H+_p+1 [peroxisome] + CoA [peroxisome] + decanoate [peroxisome]
   Genes: YALI0F14729g

20. acetyl-CoA C-acyltransferase (octanoyl-CoA)
   CoA [peroxisome] + 3-oxodecanoyl-CoA [peroxisome] + 1.86259 prot_Q05493 [cytoplasm] → acetyl-CoA [peroxisome] + octanoyl-CoA [peroxisome]
   Genes: YALI0E18568g

21. peroxisomal acyl-CoA thioesterase
   octanoyl-CoA [peroxisome] + H2O [peroxisome] + 2.61601 prot_Q6C1N6 [cytoplasm] → H+_p+1 [peroxisome] + CoA [peroxisome] + octanoate [peroxisome]
   Genes: YALI0F14729g

22. peroxisomal acyl-CoA thioesterase (16:1)
   palmitoleoyl-CoA [peroxisome] + H2O [peroxisome] + 2.20784 prot_Q6C1N6 [cytoplasm] → H+_p+1 [peroxisome] + palmitoleate [peroxisome] + CoA [peroxisome]
   Genes: YALI0F14729g

23. peroxisomal acyl-CoA thioesterase (18:1)
   oleoyl-CoA [peroxisome] + H2O [peroxisome] + 2.22484 prot_Q6C1N6 [cytoplasm] → H+_p+1 [peroxisome] + oleate [peroxisome] + CoA [peroxisome]
   Genes: YALI0F14729g

24. 2-enoyl-CoA hydratase (3-hydroxydecanoyl-CoA)
   trans-dec-2-enoyl-CoA [peroxisome] + H2O [peroxisome] + 2.0067 prot_F2Z6I5 [cytoplasm] → (R)-3-hydroxydecanoyl-CoA [peroxisome]
   Genes: YALI0E15378g

25. 2-enoyl-CoA hydratase (3-hydroxydodecanoyl-CoA)
   trans-dodec-2-enoyl-CoA [peroxisome] + H2O [peroxisome] + 2.0716 prot_F2Z6I5 [cytoplasm] → (R)-3-hydroxylauroyl-CoA [peroxisome]
   Genes: YALI0E15378g

26. 2-enoyl-CoA hydratase (3-hydroxytetradecanoyl-CoA)
   trans-tetradec-2-enoyl-CoA [peroxisome] + H2O [peroxisome] + 2.13197 prot_F2Z6I5 [cytoplasm] → (R)-3-hydroxytetradecanoyl-CoA [peroxisome]
   Genes: YALI0E15378g

27. 2-enoyl-CoA hydratase (3-hydroxyhexadecanoyl-CoA)
   hexadec-2-enoyl-CoA [peroxisome] + H2O [peroxisome] + 2.18822 prot_F2Z6I5 [cytoplasm] → (R)-3-hydroxypalmitoyl-CoA [peroxisome]
   Genes: YALI0E15378g

28. 2-enoyl-CoA hydratase (3-hydroxyoctadecanoyl-CoA)
   trans-octadec-2-enoyl-CoA [peroxisome] + H2O [peroxisome] + 2.24077 prot_F2Z6I5 [cytoplasm] → (R)-3-hydroxyoctadecanoyl-CoA [peroxisome]
   Genes: YALI0E15378g

29. 2-enoyl-CoA hydratase (3-hydroxyhexacosanoyl-CoA)
   trans-hexacos-2-enoyl-CoA [peroxisome] + H2O [peroxisome] + 2.4202 prot_F2Z6I5 [cytoplasm] → (R)-3-hydroxyhexacosanoyl-CoA [peroxisome]
   Genes: YALI0E15378g

30. fatty acid oxidation (C18:2)
   8 NAD [peroxisome] + 8 CoA [peroxisome] + 6 oxygen [peroxisome] + 8 H2O [peroxisome] + octadec-9-ynoyl-CoA [peroxisome] + 1.61031 prot_F2Z630 [cytoplasm] → 8 H+_p+1 [peroxisome] + 8 NADH [peroxisome] + 9 acetyl-CoA [peroxisome] + 6 hydrogen peroxide [peroxisome]
   Genes: YALI0C23859g Closed in the default model.

31. fatty acid oxidation (C18:2)
   8 NAD [peroxisome] + 8 CoA [peroxisome] + 6 oxygen [peroxisome] + 8 H2O [peroxisome] + octadec-9-ynoyl-CoA [peroxisome] + 0.60994 prot_O74936 [cytoplasm] → 8 H+_p+1 [peroxisome] + 8 NADH [peroxisome] + 9 acetyl-CoA [peroxisome] + 6 hydrogen peroxide [peroxisome]
   Genes: YALI0D24750g

32. fatty acid oxidation (C18:2)
   8 NAD [peroxisome] + 8 CoA [peroxisome] + 6 oxygen [peroxisome] + 8 H2O [peroxisome] + octadec-9-ynoyl-CoA [peroxisome] + 0.387204 prot_Q6C6T0 [cytoplasm] → 8 H+_p+1 [peroxisome] + 8 NADH [peroxisome] + 9 acetyl-CoA [peroxisome] + 6 hydrogen peroxide [peroxisome]
   Genes: YALI0E06567g

33. fatty acid oxidation (C18:2)
   8 NAD [peroxisome] + 8 CoA [peroxisome] + 6 oxygen [peroxisome] + 8 H2O [peroxisome] + octadec-9-ynoyl-CoA [peroxisome] + 3.7419 prot_F2Z627 [cytoplasm] → 8 H+_p+1 [peroxisome] + 8 NADH [peroxisome] + 9 acetyl-CoA [peroxisome] + 6 hydrogen peroxide [peroxisome]
   Genes: YALI0E27654g

34. fatty acid oxidation (C18:2)
   8 NAD [peroxisome] + 8 CoA [peroxisome] + 6 oxygen [peroxisome] + 8 H2O [peroxisome] + octadec-9-ynoyl-CoA [peroxisome] + 4.08993 prot_O74934 [cytoplasm] → 8 H+_p+1 [peroxisome] + 8 NADH [peroxisome] + 9 acetyl-CoA [peroxisome] + 6 hydrogen peroxide [peroxisome]
   Genes: YALI0E32835g

35. fatty acid oxidation (C18:2)
   8 NAD [peroxisome] + 8 CoA [peroxisome] + 6 oxygen [peroxisome] + 8 H2O [peroxisome] + octadec-9-ynoyl-CoA [peroxisome] + 1.39789 prot_F2Z6I5 [cytoplasm] + 1.13054 prot_O74935 [cytoplasm] + 0.61862 prot_Q05493 [cytoplasm] + 0.459378 prot_Q6C0S5 [cytoplasm] → 8 H+_p+1 [peroxisome] + 8 NADH [peroxisome] + 9 acetyl-CoA [peroxisome] + 6 hydrogen peroxide [peroxisome]
   Genes: YALI0F10857g and YALI0E18568g and YALI0E15378g and YALI0F22121g

36. peroxisomal acyl-CoA thioesterase
   palmitoyl-CoA [peroxisome] + H2O [peroxisome] + 3.81863 prot_Q6C1N6 [cytoplasm] → H+_p+1 [peroxisome] + CoA [peroxisome] + palmitate [peroxisome]
   Genes: YALI0F14729g

37. peroxisomal acyl-CoA thioesterase
   stearoyl-CoA [peroxisome] + H2O [peroxisome] + 4.23767 prot_Q6C1N6 [cytoplasm] → H+_p+1 [peroxisome] + CoA [peroxisome] + stearate [peroxisome]
   Genes: YALI0F14729g

38. peroxisomal acyl-CoA thioesterase (18:2)
   linoleoyl-CoA [peroxisome] + H2O [peroxisome] + 2.26346 prot_Q6C1N6 [cytoplasm] → H+_p+1 [peroxisome] + linoleate [peroxisome] + CoA [peroxisome]
   Genes: YALI0F14729g

39. peroxisomal acyl-CoA thioesterase (4:0)
   butanoyl-CoA [peroxisome] + H2O [peroxisome] + 2.01999 prot_Q6C1N6 [cytoplasm] → H+_p+1 [peroxisome] + butyrate [peroxisome] + CoA [peroxisome]
   Genes: YALI0F14729g

40. fatty-acid--CoA ligase (butyrate)
   butyrate [peroxisome] + CoA [peroxisome] + ATP [peroxisome] + 39.2605 prot_Q6C5Q8 [cytoplasm] → butanoyl-CoA [peroxisome] + AMP [peroxisome] + diphosphate [peroxisome]
   Genes: YALI0E16016g

41. carnitine O-acetyltransferase
   (R)-carnitine + acetyl-CoA + 0.239239 prot_Q6C0W4 → O-acetylcarnitine + CoA  (cytoplasm)
   Genes: YALI0F21197g

42. carnitine O-acetyltransferase (reversible)
   O-acetylcarnitine + CoA + 0.788906 prot_Q6C0W4 → (R)-carnitine + acetyl-CoA  (cytoplasm)
   Genes: YALI0F21197g

43. carnitine O-acetyltransferase
   O-acetylcarnitine [mitochondrion] + CoA [mitochondrion] + 1.15825 prot_Q6CF46 [cytoplasm] → (R)-carnitine [mitochondrion] + acetyl-CoA [mitochondrion]
   Genes: YALI0B10340g

44. carnitine O-acetyltransferase (reversible)
   (R)-carnitine [mitochondrion] + acetyl-CoA [mitochondrion] + 0.19459 prot_Q6CF46 [cytoplasm] → O-acetylcarnitine [mitochondrion] + CoA [mitochondrion]
   Genes: YALI0B10340g

Subsystem: Fatty acid metabolism